One subsystem of L_lactis_3A (DriesClose/Validation-PaRMMoSaHN), a genome-scale metabolic model of an organism or community that the file does not name: 3 reactions and 3 genes.

reaction | equation | compartment | EC | gene rule | PMID
L-phenylalanine:pyruvate aminotransferase | Pyruvate + L-Phenylalanine <-> L-Alanine + Phenylpyruvate | cytosol | 2.6.1.58 | - | -
L-tyrosine:pyruvate aminotransferase | Pyruvate + L-Tyrosine <-> L-Alanine + p-hydroxyphenylpyruvate | cytosol | 2.6.1.58 | - | -
L-Phenylalanine:2-oxoglutarate aminotransferase | 2-Oxoglutarate + L-Phenylalanine <-> L-Glutamate + Phenylpyruvate | cytosol | 2.6.1.1, 2.6.1.57, 2.6.1.27 | EABAIN_00200 or EABAIN_00975 or EABAIN_10010 | -

Subsystem: L-homophenylalanine biosynthesis